Pathway: Ether lipid metabolism - Cronobacter sakazakii ATCC 29544
KEGG pathway csj00565
Organism: Cronobacter sakazakii ATCC 29544 (Prokaryotes > Bacteria > Enterobacteria > Cronobacter)
Derived from the reference map by orthology, which does not show that the pathway is active here.
Class: Metabolism > Lipid metabolism

Reactions
O-1-Alk-1-enyl-2-acyl-sn-glycero-3-phosphoethanolamine => 1-(1-Alkenyl)-sn-glycero-3-phosphoethanolamine. O-1-Alk-1-enyl-2-acyl-sn-glycero-3-phosphoethanolamine + H2O <=> 1-(1-Alkenyl)-sn-glycero-3-phosphoethanolamine + Carboxylate (R07379, EC 3.1.1.4). Catalysed by phospholipase A1/A2: CSK29544_00700.
1-Radyl-2-acyl-sn-glycero-3-phosphocholine => 1-Organyl-2-lyso-sn-glycero-3-phosphocholine. 1-Radyl-2-acyl-sn-glycero-3-phosphocholine + H2O <=> 1-Organyl-2-lyso-sn-glycero-3-phosphocholine + Carboxylate (R07387, EC 3.1.1.4). Catalysed by phospholipase A1/A2: CSK29544_00700.
